Path2Models BMID000000142081: Biosynthesis of type II polyketide products
Organism: secondary endosymbiont of Heteropsylla cubana
1 reaction and 1 gene.
The model assigns no subsystems; reactions are grouped by the KEGG pathway of their KEGG reaction, so a group may be only a fragment of its pathway. Arrows are two-way because the pipeline did not curate directions.

- 2 H(+) + NADH(2-) + flavin mononucleotide <=> FMNH2 + NAD(+) in the intracellular. FMNH2:NAD+ oxidoreductase (EC 1.5.1.-, 1.5.1.29, 1.5.1.39, 1.5.1.41, 1.5.1.42), encoded by A35E_00237.